One subsystem of MAG4 (Sahak212/metabolic_models), a genome-scale metabolic model of an organism or community that the file does not name: 16 reactions and 7 genes.

- Phosphate + Adenosine <=> Adenine + Ribose 1-phosphate in the cytosol. Adenosine:phosphate alpha-D-ribosyltransferase (EC 2.4.2.1), encoded by contig_4_6685_5924 or contig_4_408522_407767.
- Phosphate + Deoxyadenosine <=> Adenine + deoxyribose-1-phosphate in the cytosol. Deoxyadenosine:orthophosphate ribosyltransferase (EC 2.4.2.1), encoded by contig_4_6685_5924 or contig_4_408522_407767.
- Phosphate + Deoxyguanosine <=> Guanine + deoxyribose-1-phosphate in the cytosol. Deoxyguanosine:orthophosphate ribosyltransferase (EC 2.4.2.2, 2.4.2.4), encoded by contig_2_509216_510511 or contig_4_6685_5924 or contig_4_408522_407767.
- Phosphate + Guanosine <=> Ribose 1-phosphate + Guanine in the cytosol. guanosine:phosphate alpha-D-ribosyltransferase (EC 2.4.2.1), encoded by contig_4_6685_5924 or contig_4_408522_407767.
- Phosphate + Inosine <=> Ribose 1-phosphate + HYXN in the cytosol. inosine:phosphate alpha-D-ribosyltransferase (EC 2.4.2.1), encoded by contig_4_6685_5924 or contig_4_408522_407767.
- Phosphate + Deoxyinosine <=> HYXN + deoxyribose-1-phosphate in the cytosol. Deoxyinosine:orthophosphate ribosyltransferase (EC 2.4.2.2, 2.4.2.4), encoded by contig_2_509216_510511 or contig_4_6685_5924 or contig_4_408522_407767.
- Phosphate + Deoxyuridine <=> Uracil + deoxyribose-1-phosphate in the cytosol. deoxyuridine:orthophosphate 2-deoxy-D-ribosyltransferase (EC 2.4.2.2, 2.4.2.4), encoded by contig_2_509216_510511 or contig_4_6685_5924 or contig_4_408522_407767.
- Phosphate + Nebularine <=> Ribose 1-phosphate + Purine in the cytosol. purine-nucleoside:phosphate ribosyltransferase (EC 2.4.2.1), encoded by contig_4_6685_5924 or contig_4_408522_407767.
- NAD + 1,2-Ethanediol <=> H+ + NADH + Glycolaldehyde in the cytosol. 1,2-Ethanediol:NAD+ oxidoreductase (EC 1.1.1.77), encoded by contig_2_268460_271009 or contig_3_37497_36343 or contig_4_1163047_1161917.
- NAD + 1,2-Propanediol <=> H+ + NADH + L-Lactaldehyde in the cytosol. Propane-1,2-diol:NAD+ oxidoreductase (EC 1.1.1.77), encoded by contig_2_268460_271009 or contig_3_37497_36343 or contig_4_1163047_1161917.
- L-Fuculose1-phosphate <=> Glycerone-phosphate + L-Lactaldehyde in the cytosol. L-Fuculose-1-phosphate lactaldehyde-lyase (EC 4.1.2.17), encoded by contig_2_290583_290038.
- NAD + (2S)-propane-1,2-diol <=> H+ + NADH + L-Lactaldehyde in the cytosol. (S)-Propane-1,2-diol:NAD+ oxidoreductase (EC 1.1.1.77), encoded by contig_2_268460_271009 or contig_3_37497_36343 or contig_4_1163047_1161917.
- Phosphate + N-Ribosylnicotinamide => H+ + Ribose 1-phosphate + Nicotinamide in the cytosol. N-Ribosylnicotinamide:orthophosphate ribosyltransferase (EC 2.4.2.1), encoded by contig_4_6685_5924 or contig_4_408522_407767.
- Phosphate + Nicotinate D-ribonucleoside => H+ + Ribose 1-phosphate + Niacin in the cytosol. Nicotinate D-ribonucleoside:orthophosphate ribosyltransferase (EC 2.4.2.1), encoded by contig_4_6685_5924 or contig_4_408522_407767.
- Phosphate + Xanthosine => Ribose 1-phosphate + XAN in the cytosol. Xanthosine:orthophosphate ribosyltransferase (EC 2.4.2.1), encoded by contig_4_6685_5924 or contig_4_408522_407767.
- NAD + (R)-1,2-Propanediol <=> H+ + NADH + D-Lactaldehyde in the cytosol. (R)-Propane-1,2-diol:NAD+ oxidoreductase (EC 1.1.1.77), encoded by contig_2_268460_271009 or contig_3_37497_36343 or contig_4_1163047_1161917.

Subsystem: PWY-8440